Glycolysis / Gluconeogenesis - Bacillus anthracis Ames Ancestor
KEGG pathway bar00010
Organism: Bacillus anthracis Ames Ancestor (Prokaryotes > Bacteria > Bacilli > Bacillus)
Derived from the reference map by orthology, which does not show that the pathway is active here.
Class: Metabolism > Carbohydrate metabolism

## Glycolysis (Embden-Meyerhof pathway), glucose => pyruvate (module M00001, complete in this genome)
Step 1: alpha-D-Glucose => alpha-D-Glucose 6-phosphate. ATP + alpha-D-Glucose <=> ADP + alpha-D-Glucose 6-phosphate (R01786, EC 2.7.1.2). Catalysed by glucokinase: glcK (GBAA_4487).
Step 2: alpha-D-Glucose 6-phosphate <=> D-Fructose 6-phosphate (R13199, EC 5.3.1.9). Catalysed by glucose-6-phosphate isomerase: pgi (GBAA_5130).
Step 3: D-Fructose 6-phosphate => D-Fructose 1,6-bisphosphate. ATP + D-Fructose 6-phosphate <=> ADP + D-Fructose 1,6-bisphosphate (R00756, EC 2.7.1.11). Catalysed by 6-phosphofructokinase 1: pfkA (GBAA_4844).
Step 4: D-Fructose 1,6-bisphosphate <=> Glycerone phosphate + D-Glyceraldehyde 3-phosphate (R01068, EC 4.1.2.13). Catalysed by fructose-bisphosphate aldolase, class II: fba1 (GBAA_2516), fba2 (GBAA_5580).
Step 5: Glycerone phosphate <=> D-Glyceraldehyde 3-phosphate. D-Glyceraldehyde 3-phosphate <=> Glycerone phosphate (R01015, EC 5.3.1.1). Catalysed by triosephosphate isomerase (TIM): tpi (GBAA_5366).
Step 6: D-Glyceraldehyde 3-phosphate <=> 3-Phospho-D-glyceroyl phosphate. D-Glyceraldehyde 3-phosphate + Orthophosphate + NAD+ <=> 3-Phospho-D-glyceroyl phosphate + NADH + H+ (R01061, EC 1.2.1.12, 1.2.1.59). Catalysed by glyceraldehyde 3-phosphate dehydrogenase (phosphorylating): gap2 (GBAA_5369); glyceraldehyde-3-phosphate dehydrogenase (NAD(P)+) (phosphorylating): gap1 (GBAA_4827). Alternatively: D-Glyceraldehyde 3-phosphate + Orthophosphate + NADP+ <=> 3-Phospho-D-glyceroyl phosphate + NADPH + H+ (R01063, EC 1.2.1.59). Catalysed by glyceraldehyde-3-phosphate dehydrogenase (NAD(P)+) (phosphorylating): gap1.
Step 7: 3-Phospho-D-glyceroyl phosphate <=> 3-Phospho-D-glycerate. ATP + 3-Phospho-D-glycerate <=> ADP + 3-Phospho-D-glyceroyl phosphate (R01512, EC 2.7.2.3). Catalysed by phosphoglycerate kinase: pgk (GBAA_5367).
Step 8: 3-Phospho-D-glycerate <=> 2-Phospho-D-glycerate. 2-Phospho-D-glycerate <=> 3-Phospho-D-glycerate (R01518, EC 5.4.2.11, 5.4.2.12). Catalysed by 2,3-bisphosphoglycerate-dependent phosphoglycerate mutase: gpm (GBAA_2488), GBAA_2076, GBAA_1745, GBAA_5203, GBAA_3876; 2,3-bisphosphoglycerate-independent phosphoglycerate mutase: gpmI (GBAA_5365).
Step 9: 2-Phospho-D-glycerate <=> Phosphoenolpyruvate. 2-Phospho-D-glycerate <=> Phosphoenolpyruvate + H2O (R00658, EC 4.2.1.11). Catalysed by enolase 1/2/3: eno (GBAA_5364).
Step 10: Phosphoenolpyruvate => Pyruvate. ATP + Pyruvate <=> ADP + Phosphoenolpyruvate (R00200, EC 2.7.1.40). Catalysed by pyruvate kinase: pykA1 (GBAA_3382), pyk (GBAA_4843).

## Gluconeogenesis, oxaloacetate => fructose-6P (module M00003, complete in this genome)
Step 1: Oxaloacetate => Phosphoenolpyruvate. ATP + Oxaloacetate <=> ADP + Phosphoenolpyruvate + CO2 (R00341, EC 4.1.1.49). Catalysed by phosphoenolpyruvate carboxykinase (ATP): pckA (GBAA_5019).
Step 2: Phosphoenolpyruvate <=> 2-Phospho-D-glycerate. Reaction R00658 (eno), as in step 9 of module M00001.
Step 3: 2-Phospho-D-glycerate <=> 3-Phospho-D-glycerate. Reaction R01518 (gpm, GBAA_2076, GBAA_1745, GBAA_5203, GBAA_3876, gpmI), as in step 8 of module M00001.
Step 4: 3-Phospho-D-glycerate <=> 3-Phospho-D-glyceroyl phosphate. Reaction R01512 (pgk), as in step 7 of module M00001.
Step 5: 3-Phospho-D-glyceroyl phosphate <=> D-Glyceraldehyde 3-phosphate. Reaction R01061 (gap2, gap1), as in step 6 of module M00001. Alternatively: Reaction R01063 (gap1), as in step 6 of module M00001.
Step 6: D-Glyceraldehyde 3-phosphate <=> Glycerone phosphate. Reaction R01015 (tpi), as in step 5 of module M00001.
Step 7: Glycerone phosphate + D-Glyceraldehyde 3-phosphate <=> D-Fructose 1,6-bisphosphate. Reaction R01068 (fba1, fba2), as in step 4 of module M00001.
Step 8: D-Fructose 1,6-bisphosphate => D-Fructose 6-phosphate. D-Fructose 1,6-bisphosphate + H2O <=> D-Fructose 6-phosphate + Orthophosphate (R00762, EC 3.1.3.11). Catalysed by fructose-1,6-bisphosphatase II: fbp2 (GBAA_5576), fbp1 (GBAA_5195).

## Pyruvate oxidation, pyruvate => acetyl-CoA (module M00307, complete in this genome)
Step 1: Pyruvate + Thiamin diphosphate => 2-(alpha-Hydroxyethyl)thiamine diphosphate. Pyruvate + Thiamin diphosphate <=> 2-(alpha-Hydroxyethyl)thiamine diphosphate + CO2 (R00014, EC 1.2.4.1). Catalysed by pyruvate dehydrogenase E1 component subunit alpha: pdhA (GBAA_4184); pyruvate dehydrogenase E1 component subunit beta: pdhB (GBAA_4183).
Step 2: 2-(alpha-Hydroxyethyl)thiamine diphosphate + Enzyme N6-(lipoyl)lysine <=> [Dihydrolipoyllysine-residue acetyltransferase] S-acetyldihydrolipoyllysine + Thiamin diphosphate (R03270, EC 1.2.4.1). Catalysed by pyruvate dehydrogenase E1 component subunit alpha: pdhA; pyruvate dehydrogenase E1 component subunit beta: pdhB.
Step 3: [Dihydrolipoyllysine-residue acetyltransferase] S-acetyldihydrolipoyllysine <=> Acetyl-CoA + Enzyme N6-(dihydrolipoyl)lysine. Acetyl-CoA + Enzyme N6-(dihydrolipoyl)lysine <=> CoA + [Dihydrolipoyllysine-residue acetyltransferase] S-acetyldihydrolipoyllysine (R02569, EC 2.3.1.12). Catalysed by pyruvate dehydrogenase E2 component (dihydrolipoyllysine-residue acetyltransferase): acoC (GBAA_2774), pdhC (GBAA_4182).
  Alternative to steps 1-3: Pyruvate => Acetyl-CoA. Pyruvate + CoA + NAD+ <=> Acetyl-CoA + CO2 + NADH + H+ (R00209, EC 1.2.1.104). Catalysed by pyruvate dehydrogenase E1 component subunit alpha: pdhA; pyruvate dehydrogenase E1 component subunit beta: pdhB; dihydrolipoyl dehydrogenase: acoL (GBAA_2773), pdhD (GBAA_4181), bfmbC (GBAA_4385); pyruvate dehydrogenase E2 component (dihydrolipoyllysine-residue acetyltransferase): acoC, pdhC. Alternatively: 2 Reduced ferredoxin + Acetyl-CoA + CO2 + 2 H+ <=> 2 Oxidized ferredoxin + Pyruvate + CoA (R01196, EC 1.2.7.11). Catalysed by 2-oxoglutarate/2-oxoacid ferredoxin oxidoreductase subunit alpha: GBAA_3910; 2-oxoglutarate/2-oxoacid ferredoxin oxidoreductase subunit beta: GBAA_3909.
Step 4: Enzyme N6-(dihydrolipoyl)lysine <=> Enzyme N6-(lipoyl)lysine. Enzyme N6-(dihydrolipoyl)lysine + NAD+ <=> Enzyme N6-(lipoyl)lysine + NADH + H+ (R07618, EC 1.8.1.4). Catalysed by dihydrolipoyl dehydrogenase: acoL, pdhD, bfmbC.

## Further reactions
  beta-D-Glucose => beta-D-Glucose 6-phosphate. ATP + beta-D-Glucose <=> ADP + beta-D-Glucose 6-phosphate (R01600, EC 2.7.1.2). Catalysed by glucokinase: glcK.
  alpha-D-Glucose 6-phosphate <=> beta-D-Glucose 6-phosphate (R02739, EC 5.3.1.9). Catalysed by glucose-6-phosphate isomerase: pgi.
  alpha-D-Glucose 6-phosphate <=> beta-D-Fructose 6-phosphate (R02740, EC 5.3.1.9). Catalysed by glucose-6-phosphate isomerase: pgi.
  D-Glyceraldehyde 3-phosphate => 3-Phospho-D-glycerate. D-Glyceraldehyde 3-phosphate + NADP+ + H2O <=> 3-Phospho-D-glycerate + NADPH + H+ (R01058, EC 1.2.1.9). Catalysed by glyceraldehyde-3-phosphate dehydrogenase (NADP+): gapN (GBAA_0849).
  Acetate => Acetyl-CoA. ATP + Acetate + CoA <=> AMP + Diphosphate + Acetyl-CoA (R00235, EC 6.2.1.1). Catalysed by acetyl-CoA synthetase: GBAA_2553, GBAA_4896, acsA (GBAA_4915).
  Acetaldehyde <=> Acetate. Acetaldehyde + NAD+ + H2O <=> Acetate + NADH + H+ (R00710, EC 1.2.1.3). Catalysed by aldehyde dehydrogenase (NAD+): dhaS (GBAA_3609), GBAA_2831, GBAA_1296.
  (S)-Lactate <=> Pyruvate. (S)-Lactate + NAD+ <=> Pyruvate + NADH + H+ (R00703, EC 1.1.1.27). Catalysed by L-lactate dehydrogenase: ldh1 (GBAA_1923), ldh2 (GBAA_5125), ldh3 (GBAA_5240).
  Ethanol <=> Acetaldehyde. Ethanol + NAD+ <=> Acetaldehyde + NADH + H+ (R00754, EC 1.1.1.1). Catalysed by alcohol dehydrogenase: GBAA_3566, GBAA_2222, GBAA_2588; S-(hydroxymethyl)glutathione dehydrogenase / alcohol dehydrogenase: GBAA_3131; acetaldehyde dehydrogenase / alcohol dehydrogenase: GBAA_4599; alcohol dehydrogenase, propanol-preferring: GBAA_2267.
  D-Glucose 1-phosphate <=> alpha-D-Glucose 6-phosphate (R00959, EC 5.4.2.2). Catalysed by phosphoglucomutase: GBAA_5153.
  D-Glucose => alpha-D-Glucose 6-phosphate. Protein N(pi)-phospho-L-histidine + D-Glucose <=> Protein histidine + alpha-D-Glucose 6-phosphate (R02738, EC 2.7.1.199). Catalysed by sugar PTS system EIIA component: GBAA_5563; glucose PTS system EIICBA or EIICB component: ptsG (GBAA_4269).
  Salicin => Salicin 6-phosphate. Protein N(pi)-phospho-L-histidine + Salicin <=> Protein histidine + Salicin 6-phosphate (R04394, EC 2.7.1.-). Catalysed by sugar PTS system EIIA component: GBAA_5563.
  Salicin 6-phosphate => beta-D-Glucose 6-phosphate. Salicin 6-phosphate + H2O <=> Salicyl alcohol + beta-D-Glucose 6-phosphate (R05134, EC 3.2.1.86). Catalysed by 6-phospho-beta-glucosidase: celF (GBAA_5441).
  Arbutin => Arbutin 6-phosphate. Protein N(pi)-phospho-L-histidine + Arbutin <=> Protein histidine + Arbutin 6-phosphate (R05132, EC 2.7.1.-). Catalysed by sugar PTS system EIIA component: GBAA_5563.
  Arbutin 6-phosphate => beta-D-Glucose 6-phosphate. Arbutin 6-phosphate + H2O <=> Hydroquinone + beta-D-Glucose 6-phosphate (R05133, EC 3.2.1.86). Catalysed by 6-phospho-beta-glucosidase: celF.

## Modules complete in this genome
  Glycolysis, core module involving three-carbon compounds (M00002)
  Gluconeogenesis, oxaloacetate => fructose-6P (M00003)
  Glycolysis (Embden-Meyerhof pathway), glucose => pyruvate (M00001)
  Pyruvate oxidation, pyruvate => acetyl-CoA (M00307)
